pyrimidine deoxyribonucleotides de novo biosynthesis IV in Hyphomicrobium nitrativorans
Subsystem of Hyphomicrobium-nitrativorans (paromita98/RECONSTRUCTION-OF-GENOME-SCALE-METABOLIC-MODEL), a genome-scale metabolic model of Hyphomicrobium nitrativorans. It holds 36 reactions and 8 genes.

- H2O + ATP => H+ + ADP + Phosphate in the cytosol. ATP phosphohydrolase (protein-secreting) (EC 7.1.2.2, 3.6.3.14), encoded by NC_022997_1_518634_520154 or NC_022997_1_2006866_2005238 or NC_022997_1_491681_490935 or NC_022997_1_75925_74909. KEGG R00086; MetaNetX MNXR96131.
- ATP + 2'-Deoxy-5-hydroxymethylcytidine-5'-diphosphate <=> ADP + 2'-Deoxy-5-hydroxymethylcytidine-5'-triphosphate in the cytosol. ATP:2'-deoxy-5-hydroxymethylcytidine-5'-diphosphate phosphotransferase (EC 2.7.4.6), encoded by NC_022997_1_1371364_1371774. KEGG R00139; MetaNetX MNXR106405.
- ATP + UDP <=> ADP + UTP in the cytosol. ATP:UDP phosphotransferase (EC 2.7.4.6), encoded by NC_022997_1_1371364_1371774. KEGG R00156; MetaNetX MNXR101935.
- H2O + UTP => H+ + Phosphate + UDP in the cytosol. UTP phosphohydrolase (EC 3.6.1.15), no gene assigned. KEGG R00159; MetaNetX MNXR101933.
- ATP + GDP <=> ADP + GTP in the cytosol. ATP:GDP phosphotransferase (EC 2.7.4.6), encoded by NC_022997_1_1371364_1371774. KEGG R00330; MetaNetX MNXR96119.
- H2O + GTP => H+ + Phosphate + GDP in the cytosol. GTP phosphohydrolase (vesicle-releasing) (EC 3.6.1.15), no gene assigned. KEGG R00335; MetaNetX MNXR102043.
- H2O + TPP => 2 H+ + Phosphate + Thiamine phosphate in the cytosol. Thiamin diphosphate phosphohydrolase (EC 3.6.1.15), no gene assigned. KEGG R00615; MetaNetX MNXR104756.
- H2O + XTP => H+ + Phosphate + XDP in the cytosol. nucleoside-triphosphatase (XTP) (EC 3.6.1.15), no gene assigned. MetaNetX MNXR102041.
- ATP + NDP <=> ADP + NTP in the cytosol. ATP:nucleoside-diphosphate phosphotransferase (EC 2.7.4.6), encoded by NC_022997_1_1371364_1371774. KEGG R00331; MetaNetX MNXR106478.
- H2O + NTP => H+ + Phosphate + NDP in the cytosol. NTP phosphohydrolase (EC 3.6.1.15), no gene assigned. KEGG R02319; MetaNetX MNXR107440.
- H2O + CTP => H+ + Phosphate + CDP in the cytosol. CTP phosphohydrolase (EC 3.6.1.15), no gene assigned. KEGG R00569; MetaNetX MNXR102045.
- ATP + CDP <=> ADP + CTP in the cytosol. ATP:CDP phosphotransferase (EC 2.7.4.6), encoded by NC_022997_1_1371364_1371774. KEGG R00570; MetaNetX MNXR101936.
- CDP + trdrd => H2O + dCDP + trdox in the cytosol. 2'-Deoxycytidine diphosphate:oxidized-thioredoxin 2'-oxidoreductase (EC 1.17.4.1), encoded by NC_022997_1_1956534_1953745. KEGG R02024; MetaNetX MNXR104064.
- ATP + dCDP <=> ADP + dCTP in the cytosol. ATP:dCDP phosphotransferase (EC 2.7.4.6), encoded by NC_022997_1_1371364_1371774. KEGG R02326; MetaNetX MNXR101939.
- 2 H2O + dCTP => H+ + NH3 + PPi + dUMP in the cytosol. dCTP aminohydrolase (dUMP-forming) (EC 3.5.4.30), no gene assigned. KEGG R07307; MetaNetX MNXR110979.
- H+ + ATP + dUMP <=> ADP + dUDP in the cytosol. ATP:dUMP phosphotransferase (EC 2.7.4.12, 2.7.4.13, 2.7.4.9), no gene assigned. KEGG R02098; MetaNetX MNXR105160.
- ATP + dUDP <=> ADP + dUTP in the cytosol. ATP:dUDP phosphotransferase (EC 2.7.4.6), encoded by NC_022997_1_1371364_1371774. KEGG R02331; MetaNetX MNXR101938.
- H2O + dUTP => H+ + Phosphate + dUDP in the cytosol. dUTP nucleotidohydrolase (EC 3.6.1.15), no gene assigned. KEGG R02330; MetaNetX MNXR102047.
- 5-10-Methylenetetrahydrofolate + dUMP => Dihydrofolate + dTMP in the cytosol. 5,10-Methylenetetrahydrofolate:dUMP C-methyltransferase (EC 2.1.1.45), encoded by NC_022997_1_3267514_3268305. KEGG R02101; MetaNetX MNXR104889.
- H+ + ATP + dTMP <=> ADP + dTDP in the cytosol. ATP:dTMP phosphotransferase (EC 2.7.4.13, 2.7.4.12), encoded by NC_022997_1_2351619_2351011. KEGG R02094; MetaNetX MNXR97804.
- ATP + dTDP <=> ADP + TTP in the cytosol. ATP:dTDP phosphotransferase (EC 2.7.4.6), encoded by NC_022997_1_1371364_1371774. KEGG R02093; MetaNetX MNXR101937.
- H2O + TTP => H+ + Phosphate + dTDP in the cytosol. NUCLEOSIDE-TRIPHOSPHATASE-RXN (EC 3.6.1.15), no gene assigned.
- 5-10-Methylenetetrahydrofolate + dUMP + FMNH2 <=> H+ + FMN + Tetrahydrofolate + dTMP in the cytosol. TMDSf (EC 2.1.1.45), encoded by NC_022997_1_3267514_3268305.
- H2O + dCTP => H+ + Phosphate + dCDP in the cytosol. nucleoside triphosphate phosphohydrolase (EC 3.6.1.15), no gene assigned. MetaNetX MNXR102046.
- H2O + trdox + 2'-Deoxyribonucleoside diphosphate <=> trdrd + Ribonucleoside diphosphate in the cytosol. 2'-Deoxyribonucleoside diphosphate:oxidized-thioredoxin 2'-oxidoreductase (EC 1.17.4.1), encoded by NC_022997_1_1956534_1953745. KEGG R04294; MetaNetX MNXR108790.
- ADP + trdrd => H2O + dADP + trdox in the cytosol. 2'-Deoxyadenosine 5'-diphosphate:oxidized-thioredoxin 2'-oxidoreductase (EC 1.17.4.1), encoded by NC_022997_1_1956534_1953745. KEGG R02017; MetaNetX MNXR104060.
- ATP + dADP <=> ADP + dATP in the cytosol. ATP:dADP phosphotransferase (EC 2.7.4.6), encoded by NC_022997_1_1371364_1371774. KEGG R01137; MetaNetX MNXR101940.
- H2O + dATP => H+ + Phosphate + dADP in the cytosol. nucleoside triphosphate phosphohydrolase (EC 3.6.1.15), no gene assigned. MetaNetX MNXR102042.
- GDP + trdrd => H2O + dGDP + trdox in the cytosol. 2'-Deoxyguanosine 5'-diphosphate:oxidized-thioredoxin 2'-oxidoreductase (EC 1.17.4.1), encoded by NC_022997_1_1956534_1953745. KEGG R02019; MetaNetX MNXR104062.
- ATP + dGDP <=> ADP + dGTP in the cytosol. ATP:dGDP phosphotransferase (EC 2.7.4.6), encoded by NC_022997_1_1371364_1371774. KEGG R01857; MetaNetX MNXR96118.
- H2O + dGTP => H+ + Phosphate + dGDP in the cytosol. nucleoside triphosphate phosphohydrolase (EC 3.6.1.15), no gene assigned. MetaNetX MNXR102044.
- UDP + trdrd => H2O + dUDP + trdox in the cytosol. 2'-Deoxyuridine 5'-diphosphate:oxidized-thioredoxin 2'-oxidoreductase (EC 1.17.4.1), encoded by NC_022997_1_1956534_1953745. KEGG R02018; MetaNetX MNXR104066.
- H2O + ITP => H+ + Phosphate + IDP in the cytosol. ITP phosphohydrolase (EC 3.6.1.15), no gene assigned. KEGG R00719; MetaNetX MNXR100892.
- ATP + IDP <=> ADP + ITP in the cytosol. ATP:IDP phosphotransferase (EC 2.7.4.6), encoded by NC_022997_1_1371364_1371774. KEGG R00722; MetaNetX MNXR101941.
- ATP + dIDP <=> ADP + dITP in the cytosol. ATP:dIDP phosphotransferase (EC 2.7.4.6), encoded by NC_022997_1_1371364_1371774. KEGG R03530; MetaNetX MNXR101934.
- H2O + dITP => H+ + Phosphate + dIDP in the cytosol. nucleoside-triphosphatase (dITP) (EC 3.6.1.15), no gene assigned.

Genes: NC_022997_1_518634_520154, NC_022997_1_2006866_2005238, NC_022997_1_491681_490935, NC_022997_1_75925_74909, NC_022997_1_1371364_1371774, NC_022997_1_2351619_2351011, NC_022997_1_3267514_3268305, NC_022997_1_1956534_1953745